A KEGG organism pathway
Organism: Roseateles sp. L2-2 (Prokaryotes > Bacteria > Betaproteobacteria > Roseateles)
Genes are placed on KEGG's reference pathway by orthology. The organism may not use every step.
Only part of this genome's gene assignments is listed here.

## Genes
* metH (ACQZ13_02190): 5-methyltetrahydrofolate--homocysteine methyltransferase [K00548; EC 2.1.1.13]

This pathway is Cobalamin transport and metabolism - Roseateles sp. L2-2.
KEGG pathway rog04980
Class: Organismal Systems > Digestive system
